Organism: Saccharomyces cerevisiae S288C
Source: YMDB

## Proteins
Probable 1-acyl-sn-glycerol-3-phosphate acyltransferase (SLC1, YDL052C, P33333); Glycerol-3-phosphate O-acyltransferase 1 (GPT1, YBL011W, P32784); Glycerol-3-phosphate O-acyltransferase 2 (GPT2, YKR067W, P36148); Lysophospholipid acyltransferase (ALE1, YOR175C, Q08548); CDP-diacylglycerol--glycerol-3-phosphate 3-phosphatidyltransferase (PGS1, YCL004W, P25578); Phosphatidate cytidylyltransferase (CDS1, YBR029C, P38221); Cardiolipin synthase (CRD1, YDL142C, Q07560); Lipase 5 (TGL5, YOR081C, Q12043); Lipase 4 (TGL4, YKR089C, P36165); Phosphatidylglycerophosphatase GEP4, mitochondrial (GEP4, YHR100C, P38812); Taz1p (N1NWI7); Cld1p (N1P9W4); Mitochondrial distribution and morphology protein 35 (MDM35, YKL053C-A, O60200); Mitochondrial distribution and morphology protein 10 (MDM10, YAL010C, P18409); Maintenance of mitochondrial morphology protein 1 (MMM1, YLL006W, P41800); Mitochondrial distribution and morphology protein 34 (MDM34, YGL219C, P53083); Phosphatidate cytidylyltransferase, mitochondrial (TAM41, YGR046W, P53230); Protein UPS1, mitochondrial (UPS1, YLR193C, Q05776); Lysophosphatidic acid:oleoyl-CoA acyltransferase 1 (LOA1, YPR139C, Q06508); Mitochondrial distribution and morphology protein 12 (MDM12, YOL009C, Q92328)

## Metabolites
Coenzyme A; Glycerol 3-phosphate; Pyrophosphate; LPA(16:0/0:0); Cytidine triphosphate; Palmityl-CoA; Dihydroxyacetone phosphate; Cytidine monophosphate; NADPH; NADP; hexadec-2-enoyl-CoA; palmitoyl-CoA; hydron; water; phosphate; PA(16:0/16:1(9Z)); CL(12:0/15:0/16:0/25:0); 1-MLCL(0:0/15:0/16:0/25:0); 2-MLCL(15:0/16:0/25:0/0:0); CDP-DG(12:0/15:0); CDP-DG(16:0/25:0); PA(12:0/15:0); PGP(16:0/16:0); PG(16:0/16:0); Glycerone phosphate

## Reactions of these enzymes among the pathway's metabolites
1. PA(12:0/15:0) + Hydrogen Ion + Cytidine triphosphate => Pyrophosphate + CDP-DG(12:0/15:0); enzyme: Phosphatidate cytidylyltransferase (CDS1), Phosphatidate cytidylyltransferase, mitochondrial (TAM41)
2. CDP-DG(12:0/15:0) + Glycerol 3-phosphate => PGP(16:0/16:0) + Hydrogen Ion + Cytidine monophosphate; enzyme: CDP-diacylglycerol--glycerol-3-phosphate 3-phosphatidyltransferase (PGS1)
3. PGP(16:0/16:0) + water => phosphate + PG(16:0/16:0); enzyme: Phosphatidylglycerophosphatase GEP4, mitochondrial (GEP4)
4. PG(16:0/16:0) + CDP-DG(16:0/25:0) => Cytidine monophosphate + Hydrogen Ion + CL(12:0/15:0/16:0/25:0); enzyme: Cardiolipin synthase (CRD1)
5. CL(12:0/15:0/16:0/25:0) => 1-MLCL(0:0/15:0/16:0/25:0); enzyme: Cld1p (N1P9W4)
6. 2-MLCL(15:0/16:0/25:0/0:0) => CL(12:0/15:0/16:0/25:0); enzyme: Taz1p (N1NWI7)

Pathway: Cardiolipin Biosynthesis CL(12:0/15:0/16:0/25:0) (PW006862)